A KEGG organism pathway
Organism: Brucella sp. 09RB8471 (Prokaryotes > Bacteria > Alphaproteobacteria > Brucella) (part 2 of 2)
Derived from the reference map by orthology, which does not show that the pathway is active here.

[Reaction sequence 13]
2. 4-Hydroxybenzoate + all-trans-Polyprenyl diphosphate => 4-Hydroxy-3-polyprenylbenzoate. all-trans-Polyprenyl diphosphate + 4-Hydroxybenzoate <=> 4-Hydroxy-3-polyprenylbenzoate + Diphosphate (R05000, EC 2.5.1.39). Catalysed by 4-hydroxybenzoate polyprenyltransferase: BKD03_08710.
3. 4-Hydroxy-3-polyprenylbenzoate => 2-Polyprenylphenol. 2-Polyprenylphenol + CO2 <=> 4-Hydroxy-3-polyprenylbenzoate (R04985, EC 4.1.1.98). Catalysed by 4-hydroxy-3-polyprenylbenzoate decarboxylase: BKD03_04990; flavin prenyltransferase: BKD03_04985.
4. 2-Polyprenylphenol => 2-Polyprenyl-6-hydroxyphenol. 2-Polyprenylphenol + Prephenate + Acceptor <=> 2-Polyprenyl-6-hydroxyphenol + Phenylpyruvate + CO2 + Reduced acceptor (R13439, EC 1.97.1.15). Catalysed by 2-(all-trans-polyprenyl)phenol 6-hydroxylase (prephenate) UbiU: BKD03_05000; 2-(all-trans-polyprenyl)phenol 6-hydroxylase (prephenate) UbiV: BKD03_05005.
5. 2-Polyprenyl-6-hydroxyphenol => 2-Polyprenyl-6-methoxyphenol. 2-Polyprenyl-6-hydroxyphenol + S-Adenosyl-L-methionine <=> 2-Polyprenyl-6-methoxyphenol + S-Adenosyl-L-homocysteine (R08769, EC 2.1.1.222). Catalysed by 2-polyprenyl-6-hydroxyphenyl methylase / 3-demethylubiquinone-9 3-methyltransferase: BKD03_12475.
6. 2-Polyprenyl-6-methoxyphenol => 2-Methoxy-6-all-trans-polyprenyl-1,4-benzoquinol. 2-Polyprenyl-6-methoxyphenol + Prephenate + Acceptor <=> 2-Methoxy-6-all-trans-polyprenyl-1,4-benzoquinol + Phenylpyruvate + CO2 + Reduced acceptor (R13440, EC 1.97.1.15). Catalysed by 2-(all-trans-polyprenyl)phenol 6-hydroxylase (prephenate) UbiU: BKD03_05000; 2-(all-trans-polyprenyl)phenol 6-hydroxylase (prephenate) UbiV: BKD03_05005.
7. 2-Methoxy-6-all-trans-polyprenyl-1,4-benzoquinol => 5-Methoxy-2-methyl-3-(all-trans-polyprenyl)benzene-1,4-diol. S-Adenosyl-L-methionine + 2-Methoxy-6-all-trans-polyprenyl-1,4-benzoquinol <=> S-Adenosyl-L-homocysteine + 5-Methoxy-2-methyl-3-(all-trans-polyprenyl)benzene-1,4-diol (R09737, EC 2.1.1.201). Catalysed by demethylmenaquinone methyltransferase / 2-methoxy-6-polyprenyl-1,4-benzoquinol methylase: BKD03_00155.
8. 5-Methoxy-2-methyl-3-(all-trans-polyprenyl)benzene-1,4-diol => 3-Demethylubiquinol. 5-Methoxy-2-methyl-3-(all-trans-polyprenyl)benzene-1,4-diol + Prephenate + Acceptor <=> 3-Demethylubiquinol + Phenylpyruvate + CO2 + Reduced acceptor (R13441, EC 1.97.1.15). Catalysed by 2-(all-trans-polyprenyl)phenol 6-hydroxylase (prephenate) UbiU: BKD03_05000; 2-(all-trans-polyprenyl)phenol 6-hydroxylase (prephenate) UbiV: BKD03_05005.
9. 3-Demethylubiquinol => Ubiquinol. S-Adenosyl-L-methionine + 3-Demethylubiquinol <=> S-Adenosyl-L-homocysteine + Ubiquinol (R12657, EC 2.1.1.64). Catalysed by 2-polyprenyl-6-hydroxyphenyl methylase / 3-demethylubiquinone-9 3-methyltransferase: BKD03_12475.

[Reaction sequence 14]
1. L-Glutamine => Carbamoyl phosphate. 2 ATP + L-Glutamine + HCO3- + H2O <=> 2 ADP + Orthophosphate + L-Glutamate + Carbamoyl phosphate (R00575, EC 6.3.5.5). Catalysed by carbamoyl-phosphate synthase large subunit: BKD03_14360; carbamoyl-phosphate synthase small subunit: BKD03_14380.
2. Carbamoyl phosphate => N-Carbamoyl-L-aspartate. Carbamoyl phosphate + L-Aspartate <=> Orthophosphate + N-Carbamoyl-L-aspartate (R01397, EC 2.1.3.2). Catalysed by aspartate carbamoyltransferase catalytic subunit: BKD03_03700.
3. N-Carbamoyl-L-aspartate => (S)-Dihydroorotate. (S)-Dihydroorotate + H2O <=> N-Carbamoyl-L-aspartate (R01993, EC 3.5.2.3). Catalysed by dihydroorotase: BKD03_03695, BKD03_07535.
4. (S)-Dihydroorotate => Orotate. (S)-Dihydroorotate + Quinone <=> Orotate + Hydroquinone (R01868, EC 1.3.5.2). Catalysed by dihydroorotate dehydrogenase: BKD03_09225.
5. Orotate + 5-Phospho-alpha-D-ribose 1-diphosphate => Orotidine 5'-phosphate. Orotidine 5'-phosphate + Diphosphate <=> Orotate + 5-Phospho-alpha-D-ribose 1-diphosphate (R01870, EC 2.4.2.10). Catalysed by orotate phosphoribosyltransferase: BKD03_07605.
6. Orotidine 5'-phosphate => UMP. Orotidine 5'-phosphate <=> UMP + CO2 (R00965, EC 4.1.1.23). Catalysed by orotidine-5'-phosphate decarboxylase: BKD03_11145.

[Reaction sequence 15 (genes listed for only part of it)]
1. GTP => 2,5-Diamino-6-(5-phospho-D-ribosylamino)pyrimidin-4(3H)-one. GTP + 4 H2O <=> Formate + 2,5-Diamino-6-(5-phospho-D-ribosylamino)pyrimidin-4(3H)-one + 2 Orthophosphate (R00425, EC 3.5.4.25). Catalysed by 3,4-dihydroxy 2-butanone 4-phosphate synthase / GTP cyclohydrolase II: BKD03_08655.
2. 2,5-Diamino-6-(5-phospho-D-ribosylamino)pyrimidin-4(3H)-one => Dihydroneopterin phosphate. Reaction R11072. No gene is listed for this step.
3. Dihydroneopterin phosphate => 7,8-Dihydroneopterin. Reaction R04621. No gene is listed for this step.
4. 7,8-Dihydroneopterin => 6-(Hydroxymethyl)-7,8-dihydropterin. 7,8-Dihydroneopterin <=> Glycolaldehyde + 6-(Hydroxymethyl)-7,8-dihydropterin (R03504, EC 4.1.2.25). Catalysed by 7,8-dihydroneopterin aldolase/epimerase/oxygenase: BKD03_16930.
5. 6-(Hydroxymethyl)-7,8-dihydropterin => 6-Hydroxymethyl-7,8-dihydropterin diphosphate. ATP + 6-(Hydroxymethyl)-7,8-dihydropterin <=> AMP + 6-Hydroxymethyl-7,8-dihydropterin diphosphate (R03503, EC 2.7.6.3). Catalysed by 2-amino-4-hydroxy-6-hydroxymethyldihydropteridine diphosphokinase: BKD03_16935.
6. From the product of step 4: 6-(Hydroxymethyl)-7,8-dihydropterin => Dihydropteroate. 6-(Hydroxymethyl)-7,8-dihydropterin + 4-Aminobenzoate <=> Dihydropteroate + H2O (R03066, EC 2.5.1.15). Catalysed by dihydropteroate synthase: BKD03_16925.
7. From the product of step 5: 6-Hydroxymethyl-7,8-dihydropterin diphosphate => Dihydropteroate. 6-Hydroxymethyl-7,8-dihydropterin diphosphate + 4-Aminobenzoate <=> Diphosphate + Dihydropteroate (R03067, EC 2.5.1.15). Catalysed by dihydropteroate synthase: BKD03_16925.
8. Dihydropteroate => Dihydrofolate. Reaction R02237. No gene is listed for this step.
9. Dihydrofolate <=> Tetrahydrofolate. Tetrahydrofolate + NAD+ <=> Dihydrofolate + NADH + H+ (R00936, EC 1.5.1.3). Catalysed by dihydrofolate reductase: BKD03_14955. Alternatively: Tetrahydrofolate + NADP+ <=> Dihydrofolate + NADPH + H+ (R00939, EC 1.5.1.3). Catalysed by dihydrofolate reductase: BKD03_14955.

[Reaction sequence 16 (genes listed for only part of it)]
1. D-Erythrose 4-phosphate <=> 4-Phospho-D-erythronate. Reaction R01825. No gene is listed for this step.
2. 4-Phospho-D-erythronate <=> 2-Oxo-3-hydroxy-4-phosphobutanoate. Reaction R04210. No gene is listed for this step.
3. 2-Oxo-3-hydroxy-4-phosphobutanoate <=> O-Phospho-4-hydroxy-L-threonine. O-Phospho-4-hydroxy-L-threonine + 2-Oxoglutarate <=> 2-Oxo-3-hydroxy-4-phosphobutanoate + L-Glutamate (R05085, EC 2.6.1.52). Catalysed by phosphoserine aminotransferase: BKD03_13380.
4. O-Phospho-4-hydroxy-L-threonine => 2-Amino-3-oxo-4-phosphonooxybutyrate. O-Phospho-4-hydroxy-L-threonine + NAD+ <=> 2-Amino-3-oxo-4-phosphonooxybutyrate + NADH + H+ (R05681, EC 1.1.1.262). Catalysed by 4-hydroxythreonine-4-phosphate dehydrogenase: BKD03_07465.
5. 2-Amino-3-oxo-4-phosphonooxybutyrate => 3-Amino-2-oxopropyl phosphate. 2-Amino-3-oxo-4-phosphonooxybutyrate <=> 3-Amino-2-oxopropyl phosphate + CO2 (R07406, EC 1.1.1.262). Catalysed by 4-hydroxythreonine-4-phosphate dehydrogenase: BKD03_07465.
6. 3-Amino-2-oxopropyl phosphate => Pyridoxine phosphate. 3-Amino-2-oxopropyl phosphate + 1-Deoxy-D-xylulose 5-phosphate <=> Pyridoxine phosphate + Orthophosphate + 2 H2O (R05838, EC 2.6.99.2). Catalysed by pyridoxine 5-phosphate synthase: BKD03_15020.
7. Pyridoxine phosphate => Pyridoxal phosphate. Pyridoxine phosphate + Oxygen <=> Hydrogen peroxide + Pyridoxal phosphate (R00278, EC 1.4.3.5). Catalysed by pyridoxamine 5'-phosphate oxidase: BKD03_08705.

[Reaction sequence 17 (genes listed for only part of it)]
1. Tetrahydrofolate => 5,10-Methylenetetrahydrofolate. 5,10-Methylenetetrahydrofolate + Glycine + H2O <=> Tetrahydrofolate + L-Serine (R00945, EC 2.1.2.1). Catalysed by glycine hydroxymethyltransferase: glyA (BKD03_07110).
2. 5,10-Methylenetetrahydrofolate <=> 5,10-Methenyltetrahydrofolate. 5,10-Methylenetetrahydrofolate + NADP+ <=> 5,10-Methenyltetrahydrofolate + NADPH (R01220, EC 1.5.1.5). Catalysed by methylenetetrahydrofolate dehydrogenase (NADP+) / methenyltetrahydrofolate cyclohydrolase: BKD03_04655.
3. 5,10-Methenyltetrahydrofolate <=> 10-Formyltetrahydrofolate. 5,10-Methenyltetrahydrofolate + H2O <=> 10-Formyltetrahydrofolate + H+ (R01655, EC 3.5.4.9). Catalysed by methylenetetrahydrofolate dehydrogenase (NADP+) / methenyltetrahydrofolate cyclohydrolase: BKD03_04655.
4. 10-Formyltetrahydrofolate => Tetrahydrofolate. Reaction R00943. No gene is listed for this step.

[Reaction sequence 18 (genes listed for only part of it)]
1. L-Valine <=> 3-Methyl-2-oxobutanoic acid. L-Valine + 2-Oxoglutarate <=> 3-Methyl-2-oxobutanoic acid + L-Glutamate (R01214, EC 2.6.1.42). Catalysed by branched-chain amino acid aminotransferase: BKD03_03385.
2. 3-Methyl-2-oxobutanoic acid => 2-Dehydropantoate. 5,10-Methylenetetrahydrofolate + 3-Methyl-2-oxobutanoic acid + H2O <=> Tetrahydrofolate + 2-Dehydropantoate (R01226, EC 2.1.2.11). Catalysed by 3-methyl-2-oxobutanoate hydroxymethyltransferase: BKD03_09135.
3. 2-Dehydropantoate => (R)-Pantoate. Reaction R02472. No gene is listed for this step.
4. New starting compound: L-Aspartate => beta-Alanine. Reaction R00489. No gene is listed for this step.
5. (R)-Pantoate + beta-Alanine => Pantothenate. ATP + (R)-Pantoate + beta-Alanine <=> AMP + Diphosphate + Pantothenate (R02473, EC 6.3.2.1). Catalysed by pantoate--beta-alanine ligase: BKD03_09140.

[Further reactions]
  D-Ribulose 5-phosphate => L-3,4-Dihydroxybutan-2-one 4-phosphate. D-Ribulose 5-phosphate <=> L-3,4-Dihydroxybutan-2-one 4-phosphate + Formate (R07281, EC 4.1.99.12). Catalysed by 3,4-dihydroxy 2-butanone 4-phosphate synthase / GTP cyclohydrolase II: BKD03_08655.
  5-Amino-6-(1-D-ribitylamino)uracil + L-3,4-Dihydroxybutan-2-one 4-phosphate => 6,7-Dimethyl-8-(D-ribityl)lumazine. 5-Amino-6-(1-D-ribitylamino)uracil + L-3,4-Dihydroxybutan-2-one 4-phosphate <=> 6,7-Dimethyl-8-(D-ribityl)lumazine + 2 H2O + Orthophosphate (R04457, EC 2.5.1.78). Catalysed by 6,7-dimethyl-8-ribityllumazine synthase: BKD03_03260, BKD03_07090.
  Riboflavin => FMN. ATP + Riboflavin <=> ADP + FMN (R00549, EC 2.7.1.26). Catalysed by riboflavin kinase / FMN adenylyltransferase: BKD03_05410.
  FMN => FAD. ATP + FMN <=> Diphosphate + FAD (R00161, EC 2.7.7.2). Catalysed by riboflavin kinase / FMN adenylyltransferase: BKD03_05410.
  1-Deoxy-D-xylulose 5-phosphate + Iminoglycine + Thiocarboxy-[sulfur-carrier protein] => 2-[(2R,5Z)-2-Carboxy-4-methylthiazol-5(2H)-ylidene]ethyl phosphate. 1-Deoxy-D-xylulose 5-phosphate + Iminoglycine + Thiocarboxy-[sulfur-carrier protein] <=> 2-[(2R,5Z)-2-Carboxy-4-methylthiazol-5(2H)-ylidene]ethyl phosphate + Sulfur-carrier protein + 2 H2O (R10247, EC 2.8.1.10). Catalysed by thiazole synthase: BKD03_09775.
  4-Amino-2-methyl-5-(phosphooxymethyl)pyrimidine => 4-Amino-5-hydroxymethyl-2-methylpyrimidine diphosphate. ATP + 4-Amino-2-methyl-5-(phosphooxymethyl)pyrimidine <=> ADP + 4-Amino-5-hydroxymethyl-2-methylpyrimidine diphosphate (R04509, EC 2.7.4.7). Catalysed by hydroxymethylpyrimidine/phosphomethylpyrimidine kinase: BKD03_09760.
  4-Amino-5-hydroxymethyl-2-methylpyrimidine diphosphate + 2-(2-Carboxy-4-methylthiazol-5-yl)ethyl phosphate => Thiamin monophosphate. 4-Amino-5-hydroxymethyl-2-methylpyrimidine diphosphate + 2-(2-Carboxy-4-methylthiazol-5-yl)ethyl phosphate <=> Thiamin monophosphate + Diphosphate + CO2 (R10712, EC 2.5.1.3). Catalysed by thiamine-phosphate pyrophosphorylase: BKD03_09780, BKD03_13285.
  Demethylmenaquinol => Menaquinol. Demethylmenaquinol + S-Adenosyl-L-methionine <=> Menaquinol + S-Adenosyl-L-homocysteine (R09736, EC 2.1.1.163). Catalysed by demethylmenaquinone methyltransferase / 2-methoxy-6-polyprenyl-1,4-benzoquinol methylase: BKD03_00155.
  2-Polyprenyl-6-methoxyphenol => 2-Methoxy-6-all-trans-polyprenyl-1,4-benzoquinol. 2-Polyprenyl-6-methoxyphenol + Oxygen <=> 2-Methoxy-6-all-trans-polyprenyl-1,4-benzoquinol + H2O (R12658, EC 1.14.13.-). Catalysed by 2-octaprenyl-6-methoxyphenol hydroxylase: BKD03_04150, BKD03_12350.
  Coproporphyrin III => Fe-coproporphyrin III. Fe-coproporphyrin III + 2 H+ <=> Coproporphyrin III + Fe2+ (R11329, EC 4.99.1.9). Catalysed by protoporphyrin/coproporphyrin ferrochelatase: BKD03_01165.
  Nicotinate D-ribonucleotide => Deamino-NAD+. ATP + Nicotinate D-ribonucleotide <=> Diphosphate + Deamino-NAD+ (R03005, EC 2.7.7.18). Catalysed by nicotinate-nucleotide adenylyltransferase: BKD03_12650.
  Deamino-NAD+ => NAD+. ATP + Deamino-NAD+ + Ammonia <=> AMP + Diphosphate + NAD+ (R00189, EC 6.3.1.5). Catalysed by NAD+ synthase: BKD03_16840.
  Glycine => Iminoglycine. Glycine + Oxygen <=> Iminoglycine + Hydrogen peroxide (R07463, EC 1.4.3.19). Catalysed by glycine oxidase: BKD03_09765.
  Glycine => 5-Aminolevulinate. Succinyl-CoA + Glycine <=> 5-Aminolevulinate + CoA + CO2 (R00830, EC 2.3.1.37). Catalysed by 5-aminolevulinate synthase: BKD03_09190.
  Sirohydrochlorin => Siroheme. Siroheme + 2 H+ <=> Fe2+ + Sirohydrochlorin (R02864, EC 4.99.1.4). Catalysed by uroporphyrin-III C-methyltransferase / precorrin-2 dehydrogenase / sirohydrochlorin ferrochelatase: BKD03_09945.
  D-Glucose 1-phosphate => UDP-glucose. UTP + D-Glucose 1-phosphate <=> Diphosphate + UDP-glucose (R00289, EC 2.7.7.9). Catalysed by UTP--glucose-1-phosphate uridylyltransferase: BKD03_01140.
  UDP-glucose => UDP-glucuronate. UDP-glucose + H2O + 2 NAD+ <=> UDP-glucuronate + 2 NADH + 2 H+ (R00286, EC 1.1.1.22). Catalysed by UDPglucose 6-dehydrogenase: BKD03_03970.
  Thiamin monophosphate => Thiamine. Thiamin monophosphate + H2O <=> Thiamine + Orthophosphate (R02135, EC 3.1.3.1). Catalysed by alkaline phosphatase: BKD03_16125.
  Thiamine => Thiamin diphosphate. ATP + Thiamine <=> AMP + Thiamin diphosphate (R00619, EC 2.7.6.2). Catalysed by thiamine pyrophosphokinase: BKD03_13060.
  3-Aminopropanal => beta-Alanine. 3-Aminopropanal + NAD+ + H2O <=> beta-Alanine + NADH + H+ (R00904, EC 1.2.1.3). Catalysed by aldehyde dehydrogenase (NAD+): BKD03_03360, BKD03_05645.
  8-Amino-7-(carboxyamino)nonanoate => Dethiobiotin. 8-Amino-7-(carboxyamino)nonanoate + ATP <=> Dethiobiotin + ADP + Orthophosphate (R12934, EC 6.3.3.3). Catalysed by dethiobiotin synthetase: BKD03_03180.
  7,8-Dihydroneopterin 3'-triphosphate => 7,8-Dihydroneopterin. 7,8-Dihydroneopterin 3'-triphosphate + 3 H2O <=> 7,8-Dihydroneopterin + 3 Orthophosphate (R04620, EC 3.1.3.1). Catalysed by alkaline phosphatase: BKD03_16125.
  4-Amino-4-deoxychorismate => 4-Aminobenzoate. 4-Amino-4-deoxychorismate <=> 4-Aminobenzoate + Pyruvate (R05553, EC 4.1.3.38). Catalysed by 4-amino-4-deoxychorismate lyase: BKD03_01180.
  Phylloquinone => Phylloquinol. Phylloquinone + NADH + H+ <=> Phylloquinol + NAD+ (R03816, EC 1.6.5.2). Catalysed by NAD(P)H dehydrogenase (quinone): BKD03_17030.
  Heme => Heme O. Heme + H2O + trans,trans-Farnesyl diphosphate <=> Heme O + Diphosphate (R07411, EC 2.5.1.141). Catalysed by heme o synthase: BKD03_08435.
  Heme O => Heme A. Heme O + H2O + 2 Acceptor <=> Heme A + 2 Reduced acceptor (R07412, EC 1.17.99.9). Catalysed by heme a synthase: BKD03_07000.
  GTP => 7,8-Dihydroneopterin 3'-triphosphate. GTP + H2O <=> 7,8-Dihydroneopterin 3'-triphosphate + Formate (R00424, EC 3.5.4.16). Catalysed by GTP cyclohydrolase IA: BKD03_05990, BKD03_17170.
  7,8-Dihydroneopterin 3'-triphosphate => 6-Pyruvoyltetrahydropterin. 7,8-Dihydroneopterin 3'-triphosphate <=> 6-Pyruvoyltetrahydropterin + Triphosphate (R04286, EC 4.2.3.12). Catalysed by 6-pyruvoyltetrahydropterin/6-carboxytetrahydropterin synthase: BKD03_11910.
  4-Methyl-5-(2-phosphooxyethyl)thiazole + 4-Amino-5-hydroxymethyl-2-methylpyrimidine diphosphate => Thiamin monophosphate. 4-Amino-5-hydroxymethyl-2-methylpyrimidine diphosphate + 4-Methyl-5-(2-phosphooxyethyl)thiazole <=> Diphosphate + Thiamin monophosphate (R03223, EC 2.5.1.3). Catalysed by thiamine-phosphate pyrophosphorylase: BKD03_09780, BKD03_13285.
  Menaquinone => Menaquinol. Menaquinone + H+ + NADH <=> Menaquinol + NAD+ (R02964, EC 1.6.5.2). Catalysed by NAD(P)H dehydrogenase (quinone): BKD03_17030.
  NAD+ => NADP+. ATP + NAD+ <=> ADP + NADP+ (R00104, EC 2.7.1.23). Catalysed by NAD+ kinase: BKD03_16450.
  Dihydrofolate <=> Folate. Dihydrofolate + NAD+ <=> Folate + NADH + H+ (R02235, EC 1.5.1.3). Catalysed by dihydrofolate reductase: BKD03_14955.
  Folate => Tetrahydrofolate. Tetrahydrofolate + 2 NAD+ <=> Folate + 2 NADH + 2 H+ (R00937, EC 1.5.1.3). Catalysed by dihydrofolate reductase: BKD03_14955.
  Folate => Tetrahydrofolate. Tetrahydrofolate + 2 NADP+ <=> Folate + 2 NADPH + 2 H+ (R00940, EC 1.5.1.3). Catalysed by dihydrofolate reductase: BKD03_14955.
  Dihydrofolate <=> Folate. Dihydrofolate + NADP+ <=> Folate + NADPH + H+ (R02236, EC 1.5.1.3). Catalysed by dihydrofolate reductase: BKD03_14955.
  Thiamine => 5-(2-Hydroxyethyl)-4-methylthiazole + 4-Amino-5-hydroxymethyl-2-methylpyrimidine. Thiamine + H2O <=> 4-Amino-5-hydroxymethyl-2-methylpyrimidine + 5-(2-Hydroxyethyl)-4-methylthiazole + H+ (R02133, EC 3.5.99.2). Catalysed by thiaminase (transcriptional activator TenA): BKD03_09790.
  4-Amino-5-hydroxymethyl-2-methylpyrimidine => 4-Amino-2-methyl-5-(phosphooxymethyl)pyrimidine. ATP + 4-Amino-5-hydroxymethyl-2-methylpyrimidine <=> ADP + 4-Amino-2-methyl-5-(phosphooxymethyl)pyrimidine (R03471, EC 2.7.1.49). Catalysed by hydroxymethylpyrimidine/phosphomethylpyrimidine kinase: BKD03_09760.
  Enzyme N6-(dihydrolipoyl)lysine <=> Enzyme N6-(lipoyl)lysine. Enzyme N6-(dihydrolipoyl)lysine + NAD+ <=> Enzyme N6-(lipoyl)lysine + NADH + H+ (R07618, EC 1.8.1.4). Catalysed by dihydrolipoyl dehydrogenase: BKD03_03875, BKD03_06270, BKD03_12250.
  Pyridoxal <=> Pyridoxal phosphate. ATP + Pyridoxal <=> ADP + Pyridoxal phosphate (R00174, EC 2.7.1.35). Catalysed by pyridoxine kinase: BKD03_12710.
  L-Methionine => S-Adenosyl-L-methionine. Orthophosphate + Diphosphate + S-Adenosyl-L-methionine <=> ATP + L-Methionine + H2O (R00177, EC 2.5.1.6). Catalysed by S-adenosylmethionine synthetase: BKD03_11000.
  Nicotinate => Nicotinate D-ribonucleotide. Nicotinate D-ribonucleotide + Diphosphate + ADP + Orthophosphate <=> Nicotinate + 5-Phospho-alpha-D-ribose 1-diphosphate + ATP + H2O + H+ (R01724, EC 6.3.4.21). Catalysed by nicotinate phosphoribosyltransferase: BKD03_10280.
  Cob(I)alamin => Cobamide coenzyme. ATP + Cob(I)alamin <=> Triphosphate + Cobamide coenzyme (R01492, EC 2.5.1.17). Catalysed by cob(I)alamin adenosyltransferase: BKD03_11900; cob(I)alamin adenosyltransferase: BKD03_15610.
  Pyridoxine <=> Pyridoxine phosphate. ATP + Pyridoxine <=> ADP + Pyridoxine phosphate (R01909, EC 2.7.1.35). Catalysed by pyridoxine kinase: BKD03_12710.
  L-Cysteine => [Enzyme]-S-sulfanylcysteine. [Enzyme]-cysteine + L-Cysteine <=> [Enzyme]-S-sulfanylcysteine + L-Alanine (R07460, EC 2.8.1.7). Catalysed by cysteine desulfurase: BKD03_06320.
  Reduced FMN => Dimethylbenzimidazole. Reduced FMN + Oxygen <=> Dimethylbenzimidazole + D-Erythrose 4-phosphate + H2O (R09083, EC 1.13.11.79). Catalysed by 5,6-dimethylbenzimidazole synthase: BKD03_00105.
  7,8-Dihydrobiopterin => Tetrahydrobiopterin. Tetrahydrobiopterin + NADP+ <=> 7,8-Dihydrobiopterin + NADPH + H+ (R11765, EC 1.5.1.3). Catalysed by dihydrofolate reductase: BKD03_14955.

[Other genes on the map]
  BKD03_04995: SCP2 domain-containing protein [K24843]

Name of this pathway: Biosynthesis of cofactors - Brucella sp. 09RB8471
KEGG pathway brj01240

[Modules complete in this genome]
  Adenine ribonucleotide biosynthesis, IMP => ADP,ATP (M00049)
  Pyrimidine ribonucleotide biosynthesis, UMP => UDP/UTP,CDP/CTP (M00052)
  Glutathione biosynthesis, glutamate => glutathione (M00118)
  Coenzyme A biosynthesis, pantothenate => CoA (M00120)
  Biotin biosynthesis, pimeloyl-ACP/CoA => biotin (M00123)
  Lipoic acid biosynthesis, plants and bacteria, octanoyl-ACP => dihydrolipoyl-E2/H (M00881)
  Molybdenum cofactor biosynthesis, GTP => molybdenum cofactor (M00880)
